Pathway: Teichoic acid biosynthesis - Lactococcus lactis subsp. cremoris A76
KEGG pathway llr00552
Organism: Lactococcus lactis subsp. cremoris A76 (Prokaryotes > Bacteria > Bacilli > Lactococcus)
The steps and any description are KEGG's general ones. This genome's genes are matched to them by orthology.
Class: Metabolism > Glycan biosynthesis and metabolism

[Reactions]
  di-trans,poly-cis-Undecaprenyl diphosphate => di-trans,poly-cis-Undecaprenyl phosphate. di-trans,poly-cis-Undecaprenyl diphosphate + H2O <=> di-trans,poly-cis-Undecaprenyl phosphate + Orthophosphate (R05627, EC 3.6.1.27). Catalysed by undecaprenyl-diphosphatase: llh_12710.
  D-Alanine + (DAG)1 (Glc)2 (GlcNAc)1 (Gro)2 (*)1 (P)2 => (Ala)1 (DAG)1 (Glc)2 (GlcNAc)1 (Gro)2 (*)1 (P)2. ATP + D-Alanine + G13185 <=> AMP + Diphosphate + G13186 (R12812, EC 6.1.1.13). Catalysed by D-alanine--poly(phosphoribitol) ligase subunit 1: llh_6950; membrane protein involved in D-alanine export: llh_6945; D-alanine transfer protein: llh_6935; D-alanine--poly(phosphoribitol) ligase subunit 2: llh_6940.
  D-Alanine + (DAG)1 (Gal)2 (Glc)1 (Gro)2 (*)1 (P)2 => (Ala)1 (DAG)1 (Gal)2 (Glc)1 (Gro)2 (*)1 (P)2. ATP + D-Alanine + G13192 <=> AMP + Diphosphate + G13193 (R12904, EC 6.1.1.13). Catalysed by D-alanine--poly(phosphoribitol) ligase subunit 1: llh_6950; membrane protein involved in D-alanine export: llh_6945; D-alanine transfer protein: llh_6935; D-alanine--poly(phosphoribitol) ligase subunit 2: llh_6940.
  UDP-N-acetyl-D-glucosamine + di-trans,poly-cis-Undecaprenyl phosphate => N-Acetyl-alpha-D-glucosaminyl-diphospho-ditrans,octacis-undecaprenol. UDP-N-acetyl-D-glucosamine + di-trans,poly-cis-Undecaprenyl phosphate <=> N-Acetyl-alpha-D-glucosaminyl-diphospho-ditrans,octacis-undecaprenol + UMP (R12859, EC 2.7.8.33). Catalysed by UDP-GlcNAc:undecaprenyl-phosphate/decaprenyl-phosphate GlcNAc-1-phosphate transferase: llh_3175.
  N-Acetyl-alpha-D-glucosaminyl-diphospho-ditrans,octacis-undecaprenol + UDP-N-acetyl-D-mannosamine => N-Acetyl-beta-D-mannosaminyl-(1->4)-N-acetyl-alpha-D-glucosaminyl-diphospho-ditrans,octacis-undecaprenol. UDP-N-acetyl-D-mannosamine + N-Acetyl-alpha-D-glucosaminyl-diphospho-ditrans,octacis-undecaprenol <=> N-Acetyl-beta-D-mannosaminyl-(1->4)-N-acetyl-alpha-D-glucosaminyl-diphospho-ditrans,octacis-undecaprenol + UDP (R06129, EC 2.4.1.187). Catalysed by N-acetylglucosaminyldiphosphoundecaprenol N-acetyl-beta-D-mannosaminyltransferase: llh_0485.
  D-Alanine + alpha-Glycosylated WTA => (Ala)1 (Glc)1 (GlcNAc)1 (Gro)2 (ManNAc)1 (*)1 (P)2 (PP-Und)1. ATP + D-Alanine + alpha-Glycosylated WTA <=> AMP + Diphosphate + G13180 (R12863, EC 6.1.1.13). Catalysed by D-alanine--poly(phosphoribitol) ligase subunit 1: llh_6950; membrane protein involved in D-alanine export: llh_6945; D-alanine transfer protein: llh_6935; D-alanine--poly(phosphoribitol) ligase subunit 2: llh_6940.
  D-Alanine + beta-Glycosylated WTA => (Ala)1 (Glc)1 (GlcNAc)1 (Gro)1 (ManNAc)1 (Rib-ol)2 (*)1 (P)3 (PP-Und)1. ATP + D-Alanine + beta-Glycosylated WTA <=> AMP + Diphosphate + G13171 (R12867, EC 6.1.1.13). Catalysed by D-alanine--poly(phosphoribitol) ligase subunit 1: llh_6950; membrane protein involved in D-alanine export: llh_6945; D-alanine transfer protein: llh_6935; D-alanine--poly(phosphoribitol) ligase subunit 2: llh_6940.
  D-Alanine + alpha-O-GlcNAcylated WTA => (Ala)1 (GlcNAc)2 (Gro)2 (ManNAc)1 (Rib-ol)1 (*)1 (P)3 (PP-Und)1. ATP + D-Alanine + alpha-O-GlcNAcylated WTA <=> AMP + Diphosphate + G13175 (R12871, EC 6.1.1.13). Catalysed by D-alanine--poly(phosphoribitol) ligase subunit 1: llh_6950; membrane protein involved in D-alanine export: llh_6945; D-alanine transfer protein: llh_6935; D-alanine--poly(phosphoribitol) ligase subunit 2: llh_6940.
  D-Alanine + beta-O-GlcNAcylated WTA => (Ala)1 (GlcNAc)2 (Gro)2 (ManNAc)1 (Rib-ol)1 (*)1 (P)3 (PP-Und)1. ATP + D-Alanine + beta-O-GlcNAcylated WTA <=> AMP + Diphosphate + G13177 (R12873, EC 6.1.1.13). Catalysed by D-alanine--poly(phosphoribitol) ligase subunit 1: llh_6950; membrane protein involved in D-alanine export: llh_6945; D-alanine transfer protein: llh_6935; D-alanine--poly(phosphoribitol) ligase subunit 2: llh_6940.
  D-Alanine + (GlcNAc)2 (Gro)2 (ManNAc)1 (Rib-ol)1 (*)1 (P)3 (PP-Und)1 => (Ala)1 (GlcNAc)2 (Gro)2 (ManNAc)1 (Rib-ol)1 (*)1 (P)3 (PP-Und)1. ATP + D-Alanine + G13178 <=> AMP + Diphosphate + G13179 (R12875, EC 6.1.1.13). Catalysed by D-alanine--poly(phosphoribitol) ligase subunit 1: llh_6950; membrane protein involved in D-alanine export: llh_6945; D-alanine transfer protein: llh_6935; D-alanine--poly(phosphoribitol) ligase subunit 2: llh_6940.
  Phosphatidylglycerol + Glc2-DAG => GroP-Glc2DAG. Phosphatidylglycerol + Glc2-DAG <=> 1,2-Diacyl-sn-glycerol + GroP-Glc2DAG (R12900, EC 2.7.8.20). Catalysed by lipoteichoic acid synthase: llh_8740.
  Phosphatidylglycerol + GroP-Glc2DAG => Polyglycerolphosphate lipoteichoic acid. n Phosphatidylglycerol + GroP-Glc2DAG <=> n 1,2-Diacyl-sn-glycerol + Polyglycerolphosphate lipoteichoic acid (R12901). Catalysed by lipoteichoic acid synthase: llh_8740.
  UDP-D-glucose + 1,2-Diacyl-sn-glycerol => alpha-Glc-DAG. UDP-D-glucose + 1,2-Diacyl-sn-glycerol <=> UDP + alpha-Glc-DAG (R12902, EC 2.4.1.337). Catalysed by 1,2-diacylglycerol 3-alpha-glucosyltransferase: llh_12415.
  Phosphatidylglycerol + GroP-Gal-Glc-DAG => Polyglycerolphosphate lipoteichoic acid. n Phosphatidylglycerol + GroP-Gal-Glc-DAG <=> n 1,2-Diacyl-sn-glycerol + Polyglycerolphosphate lipoteichoic acid (R12813). Catalysed by lipoteichoic acid synthase: llh_8740.
